# Cardiolipin Biosynthesis CL(14:0/a-15:0/a-17:0/i-24:0) (SMP0221721)

Organism: Homo sapiens
Category: Metabolite Pathway / Metabolic

## Summary
Cardiolipin (CL) is an important component of the inner mitochondrial membrane where it constitutes about 20% of the total lipid composition. It is essential for the optimal function of numerous enzymes that are involved in mitochondrial energy metabolism (Wikipedia). Cardiolipin biosynthesis occurs mainly in the mitochondria, but there also exists an alternative synthesis route for CDP-diacylglycerol that takes place in the endoplasmic reticulum. This second route may supplement this pathway. All membrane-localized enzymes are coloured dark green in the image. First, dihydroxyacetone phosphate (or glycerone phosphate) from glycolysis is used by the cytosolic enzyme glycerol-3-phosphate dehydrogenase [NAD(+)] to synthesize sn-glycerol 3-phosphate. Second, the mitochondrial outer membrane enzyme glycerol-3-phosphate acyltransferase esterifies an acyl-group to the sn-1 position of sn-glycerol 3-phosphate to form 1-acyl-sn-glycerol 3-phosphate (lysophosphatidic acid or LPA). Third, the enzyme 1-acyl-sn-glycerol-3-phosphate acyltransferase converts LPA into phosphatidic acid (PA or 1,2-diacyl-sn-glycerol 3-phosphate) by esterifying an acyl-group to the sn-2 position of the glycerol backbone. PA is then transferred to the inner mitochondrial membrane to continue cardiolipin synthesis. Fourth, magnesium-dependent phosphatidate cytidylyltransferase catalyzes the conversion of PA into CDP-diacylglycerol. Fifth, CDP-diacylglycerol--glycerol-3-phosphate 3-phosphatidyltransferase synthesizes phosphatidylglycerophosphate (PGP). Sixth, phosphatidylglycerophosphatase and protein-tyrosine phosphatase dephosphorylates PGP to form phosphatidylglycerol (PG). Last, cardiolipin synthase catalyzes the synthesis of cardiolipin by transferring a phosphatidyl group from a second CDP-diacylglycerol to PG. It requires a divalent metal cation cofactor.

## Proteins
Glycerol-3-phosphate dehydrogenase [NAD(+)], cytoplasmic (GPD1, P21695); 1-Acyl-sn-glycerol-3-phosphate acyltransferase epsilon (AGPAT5, Q9NUQ2); Phosphatidate cytidylyltransferase 2 (CDS2, O95674); CDP-diacylglycerol--glycerol-3-phosphate 3-phosphatidyltransferase, mitochondrial (PGS1, Q32NB8); Phosphatidylglycerophosphatase and protein-tyrosine phosphatase 1 (PTPMT1, Q8WUK0); Cardiolipin synthase (CRLS1, Q9UJA2); Glycerol-3-phosphate acyltransferase

## Genes in the diagram
GPAM

## Metabolites
CDP-DG(14:0/18:1(9Z)); Coenzyme A; Cytidine monophosphate; Cytidine triphosphate; Dihydroxyacetone phosphate; Glycerol 3-phosphate; Hydrogen Ion; LysoPA(14:0/0:0); NAD; NADH; Oleoyl-CoA; PA(14:0/18:1(9Z)); PG(16:0/16:0); PGP(14:0/18:1(9Z)); Phosphate; Pyrophosphate; Tetradecanoyl-CoA ; Water

## Reactions among these elements
1. Dihydroxyacetone phosphate + NADH => Glycerol 3-phosphate + NAD; enzyme: Glycerol-3-phosphate dehydrogenase [NAD(+)], cytoplasmic (GPD1)
2. CDP-DG(14:0/18:1(9Z)) + Glycerol 3-phosphate => PGP(14:0/18:1(9Z)) + Cytidine monophosphate; enzyme: CDP-diacylglycerol--glycerol-3-phosphate 3-phosphatidyltransferase, mitochondrial
3. Tetradecanoyl-CoA  + Glycerol 3-phosphate => Coenzyme A + LysoPA(14:0/0:0); enzyme: Glycerol-3-phosphate acyltransferase (GPAM), glycerol-3-phosphate acyltransferase
4. LysoPA(14:0/0:0) + Oleoyl-CoA => Coenzyme A + PA(14:0/18:1(9Z)); enzyme: 1-Acyl-sn-glycerol-3-phosphate acyltransferase epsilon

## References
PMID 16678169, PMID 21173190, PMID 22409430, PMID 16460752, PMID 24549054, PMID 7772607, PMID 14702039, PMID 17974005